One subsystem of 1441379.3 (emmamglass/PATHGENN), a genome-scale metabolic model of Mycoplasmoides pneumoniae M29: 3 reactions and 6 genes.
The model file names no subsystems; reactions are grouped by the subsystem or pathway that their identifiers have in BiGG, VMH, KEGG or MetaCyc, so a group may be only a fragment of its pathway.
Identifiers like ppse:BN5_3491 are KEGG genes, often of other species, which seem to stand in for this genome's matching genes.

1. ATP:selenate adenylyltransferase, EC 2.7.7.4
   Selenate + ATP <-> PPi + Adenylylselenate  (cytosol)
   Genes: ppse:BN5_3491 or alus:STSP2_01044 or noa:BKM31_10935 or bsym:CIT39_26695

2. Hydrogen selenide:NADP+ oxidoreductase, EC 1.8.1.-, 1.8.1.9
   Selenite + 3 NADPH + 4 H+ <-> Selenide + 3 H2O + 3 NADP  (cytosol)
   Genes: mpn:MPN240 or mkn:MKAN_27165

3. methaneselenol:NADP+ oxidoreductase, EC 1.8.1.9
   Methylselenic acid + 2 NADPH + 3 H+ <-> Methaneselenol + 2 H2O + 2 NADP  (cytosol)
   Genes: mpn:MPN240 or mkn:MKAN_27165

Subsystem: Selenocompound metabolism